Pathway: Toluene degradation - Enterobacter sp. AN-K1
KEGG pathway enk00623
Organism: Enterobacter sp. AN-K1 (Prokaryotes > Bacteria > Enterobacteria > Enterobacter)
Derived from the reference map by orthology, which does not show that the pathway is active here.
Class: Metabolism > Xenobiotics biodegradation and metabolism

Reactions:
3-Chloro-2-methyldienelactone => 3-Chloro-2-methylmaleylacetate. 3-Chloro-2-methyldienelactone + H2O <=> 3-Chloro-2-methylmaleylacetate (R09220, EC 3.1.1.45). Catalysed by carboxymethylenebutenolidase: LOC22_11855.
2-Chloro-5-methyl-cis-dienelactone => 2-Chloro-5-methylmaleylacetate. 2-Chloro-5-methyl-cis-dienelactone + H2O <=> 2-Chloro-5-methylmaleylacetate (R09222, EC 3.1.1.45). Catalysed by carboxymethylenebutenolidase: LOC22_11855.
